Dioxin degradation in Natrialba magadii (strain ATCC 43099 / DSM 3394 / NCIMB 2190 / MS3)
Subsystem of Path2Models BMID000000140512, a genome-scale metabolic model of Natrialba magadii (strain ATCC 43099 / DSM 3394 / NCIMB 2190 / MS3). It holds 2 reactions and 12 genes.
The model assigns no subsystems; reactions are grouped by the KEGG pathway of their KEGG reaction, so a group may be only a fragment of its pathway. Arrows are two-way because the pipeline did not curate directions.

reaction | equation | compartment | EC | gene rule | PMID
acetaldehyde:NAD+ oxidoreductase (CoA-acetylating) | H(+) + NADH(2-) + acetyl-CoA(4-) <=> CoA + acetaldehyde + NAD(+) | intracellular | 1.2.1.10 | MetaCyc_GJAP_4116_MONOMER or MetaCyc_GJAP_4156_MONOMER or MetaCyc_GJAP_3897_MONOMER or MetaCyc_GJAP_822_MONOMER or MetaCyc_GJAP_2186_MONOMER or MetaCyc_GJAP_2359_MONOMER or MetaCyc_GJAP_2369_MONOMER or MetaCyc_GJAP_2504_MONOMER or MetaCyc_GJAP_2965_MONOMER or MetaCyc_GJAP_3542_MONOMER | -
4-hydroxy-2-oxopentanoate pyruvate-lyase (acetaldehyde-forming) | pyruvate + acetaldehyde <=> 4-hydroxy-2-oxopentanoate | intracellular | 4.1.3.39 | MetaCyc_GJAP_3980_MONOMER or MetaCyc_GJAP_886_MONOMER | -